M1_S149.asm1 (Gibbons-Lab/2023_cdiff_venturelli): Terpenoid backbone biosynthesis
Organism: an organism or community that the file does not name
6 reactions and 4 genes.
The model file names no subsystems; reactions are grouped by the subsystem or pathway that their identifiers have in BiGG, VMH, KEGG or MetaCyc, so a group may be only a fragment of its pathway.

reaction | equation | compartment | EC | gene rule | PMID
Hydroxymethylglutaryl-CoA lyase | Hydroxymethylglutaryl CoA -> Acetoacetate + Acetyl-CoA | cytosol | 4.1.3.4 | M1_S149_k141_124_77 | -
MECDPDH4E | 2-C-methyl-D-erythritol 2,4-cyclodiphosphate + Reduced ferredoxin + H+ <-> Oxidized ferredoxin + 1-hydroxy-2-methyl-2-(E)-butenyl 4-diphosphate + H2O | cytosol | - | M1_S149_k141_175_415 | -
1-hydroxy-2-methyl-2-(E)-butenyl 4-diphosphate reductase (dmpp) | 1-hydroxy-2-methyl-2-(E)-butenyl 4-diphosphate + H+ + NADPH -> Dimethylallyl diphosphate + H2O + NADP+ | cytosol | 1.17.1.2 | M1_S149_k141_80_106 | -
1-hydroxy-2-methyl-2-(E)-butenyl 4-diphosphate reductase (ipdp) | 1-hydroxy-2-methyl-2-(E)-butenyl 4-diphosphate + H+ + NADPH -> H2O + Isopentenyl diphosphate + NADP+ | cytosol | 1.17.1.2 | M1_S149_k141_80_106 | -
Geranylgeranyltranstransferase | Geranylgeranyl diphosphate + Isopentenyl diphosphate -> All trans Pentaprenyl diphosphate + Diphosphate | cytosol | 2.5.1.81 | M1_S149_k141_25_115 | -
Trans pentaprenyltranstransferase | Isopentenyl diphosphate + All trans Pentaprenyl diphosphate -> All trans Hexaprenyl diphosphate + Diphosphate | cytosol | 2.5.1.- | - | -

Genes: M1_S149_k141_80_106, M1_S149_k141_25_115, M1_S149_k141_124_77, M1_S149_k141_175_415